iECDH10B_1368 (pascalaldo/bigg_models_data): Threonine and Lysine Metabolism
Organism: an organism or community that the file does not name
19 reactions and 19 genes.

- L-Aspartate + ATP <=> 4-Phospho-L-aspartate + ADP in the cytosol. aspartate kinase (EC 2.7.2.4), encoded by ECDH10B_0002 or ECDH10B_4129 or ECDH10B_4213.
- Phosphate + NADP+ + L-Aspartate 4-semialdehyde <=> H+ + 4-Phospho-L-aspartate + NADPH in the cytosol. aspartate-semialdehyde dehydrogenase (EC 1.2.1.11), encoded by ECDH10B_3607.
- L-Allo-threonine + NADP+ <=> H+ + L-2-Amino-3-oxobutanoate + NADPH in the cytosol. L-allo-threonine dehydrogenase (EC 1.1.1.381), encoded by ECDH10B_1670.
- H+ + L-2-Amino-3-oxobutanoate => Aminoacetone + CO2 in the cytosol. L-2-amino-3-oxobutanoate decarboxylation (spontaneous) (EC 1.1.1.381), spontaneous (no gene).
- Aminoacetone + H+ + NADH <=> NAD+ + 1-Aminopropan-2-ol in the cytosol. aminopropanol dehydrogenase reversible (EC 1.1.1.75, 2.3.1.37), encoded by ECDH10B_4134.
- L-Homoserine + NADP+ <=> H+ + NADPH + L-Aspartate 4-semialdehyde in the cytosol. homoserine dehydrogenase (NADPH) (EC 1.1.1.3), encoded by ECDH10B_4129 or ECDH10B_0002.
- Pyruvate + L-Aspartate 4-semialdehyde => 2 H2O + 2,3-Dihydrodipicolinate + H+ in the cytosol. dihydrodipicolinate synthase, encoded by ECDH10B_2644.
- 2,3-Dihydrodipicolinate + H+ + NADPH => 2,3,4,5-Tetrahydrodipicolinate + NADP+ in the cytosol. dihydrodipicolinate reductase (NADPH) (EC 1.3.1.26), encoded by ECDH10B_0032.
- H2O + Succinyl-CoA + 2,3,4,5-Tetrahydrodipicolinate => N-Succinyl-2-L-amino-6-oxoheptanedioate + CoA in the cytosol. tetrahydrodipicolinate succinylase (EC 2.3.1.117), encoded by ECDH10B_0145.
- 2-Oxoglutarate + N-Succinyl-LL-2,6-diaminoheptanedioate <=> L-Glutamate + N-Succinyl-2-L-amino-6-oxoheptanedioate in the cytosol. succinyldiaminopimelate transaminase (EC 2.6.1.17), encoded by ECDH10B_3535.
- ATP + L-Homoserine => H+ + O-Phospho-L-homoserine + ADP in the cytosol. homoserine kinase (EC 2.7.1.39), encoded by ECDH10B_0003.
- H2O + O-Phospho-L-homoserine => L-Threonine + Phosphate in the cytosol. threonine synthase (EC 4.2.3.1), encoded by ECDH10B_0004.
- L-Threonine => Acetaldehyde + Glycine in the cytosol. Threonine aldolase, encoded by ECDH10B_2718 or ECDH10B_0940.
- L-Threonine O-3-phosphate + H2O => Phosphate + L-Threonine in the periplasm. phospho-L-threonine phosphatase (periplasmic) (EC 3.1.3), encoded by ECDH10B_4244.
- H2O + N-Succinyl-LL-2,6-diaminoheptanedioate => Succinate + LL-2,6-Diaminoheptanedioate in the cytosol. succinyl-diaminopimelate desuccinylase (EC 3.5.1.18), encoded by ECDH10B_2637.
- LL-2,6-Diaminoheptanedioate <=> meso-2,6-Diaminoheptanedioate in the cytosol. diaminopimelate epimerase (EC 5.1.1.7), encoded by ECDH10B_4001.
- H+ + meso-2,6-Diaminoheptanedioate => L-Lysine + CO2 in the cytosol. diaminopimelate decarboxylase (EC 4.1.1.20), encoded by ECDH10B_3010.
- H+ + L-Lysine => 1,5-Diaminopentane + CO2 in the cytosol. lysine decarboxylase (EC 4.1.1.18), encoded by ECDH10B_0166.
- L-Allo-threonine => Acetaldehyde + Glycine in the cytosol. L-allo-Threonine Aldolase, encoded by ECDH10B_2718 or ECDH10B_0940.